Alanine and Aspartate Metabolism in Neisseria bacilliformis ATCC BAA 1200
Subsystem of EMBL GEMs Neisseria bacilliformis ATCC BAA 1200, a genome-scale metabolic model of Neisseria bacilliformis ATCC BAA 1200. It holds 7 reactions and 7 genes.
The model file names no subsystems; reactions are grouped by the subsystem or pathway that their identifiers have in BiGG, VMH, KEGG or MetaCyc, so a group may be only a fragment of its pathway.

1. Alanine racemase, EC 5.1.1.1
   L-Alanine ⇌ D-Alanine  (cytosol)
   Genes: alr [WP_007342286_1]

2. L-alanine transaminase, EC 2.6.1.2
   2-Oxoglutarate + L-Alanine ⇌ L-Glutamate + Pyruvate  (cytosol)
   Genes: H3L91_RS06710 [WP_007342879_1]

3. Aspartate transaminase, EC 2.6.1.1
   2-Oxoglutarate + L-Aspartate ⇌ L-Glutamate + Oxaloacetate  (cytosol)
   Genes: H3L91_RS08440 [WP_007343324_1]

4. Aspartate semialdehyde dehydrogenase  irreversible, EC 1.2.1.11
   4-Phospho-L-aspartate + H+ + NADPH → L-Aspartate 4-semialdehyde + NADP+ + Phosphate  (cytosol)
   Genes: asd [WP_007341204_1]

5. L-asparaginase, EC 3.5.1.38
   L-Asparagine + H2O → L-Aspartate + Ammonium  (cytosol)
   Genes: H3L91_RS07910 [WP_007343197_1]

6. L-aspartate oxidase, EC 1.4.3.2
   L-Aspartate + H2O + O2 → Hydrogen peroxide + Ammonium + Oxaloacetate  (cytosol)
   Genes: nadB [WP_007342892_1]

7. L-aspartase, EC 4.3.1.1
   L-Aspartate → Fumarate + Ammonium  (cytosol)
   Genes: aspA [WP_040658528_1]